Aminosugar metabolism in Enterococcus faecalis ERV103
Subsystem of AGORA2 Enterococcus faecalis ERV103, a genome-scale metabolic model of Enterococcus faecalis ERV103, version 2.01. It holds 15 reactions and 25 genes.

- N-acetyl-D-glucosamine + ATP => N-acetyl-D-glucosamine 6-phosphate(2-) + ADP + H+ in the cytosol. N-Acetylglucosamine Kinase (EC 2.7.1.59), no gene assigned. Rhea 17420; KEGG R01201; MetaNetX MNXR95249.
- N-acetyl-D-glucosamine 6-phosphate(2-) <=> N-Acetyl-D-glucosamine 1-phosphate in the cytosol. Phosphoacetylglucosamine Mutase (EC 5.4.2.3), encoded by WP_002356179.1 or HMPREF1328_RS17240. MetaNetX MNXR95250.
- N-Acetyl-D-glucosamine 1-phosphate + H+ + UTP => Diphosphate + UDP-N-acetyl-alpha-D-glucosamine(2-) in the cytosol. UDP-N-Acetylglucosamine Diphosphorylase (EC 2.7.7.23), encoded by 1134785.3.2553_5_4.peg. MetaNetX MNXR105033.
- UDP-N-acetyl-alpha-D-glucosamine(2-) <=> UDP-N-acetyl-D-mannosamine in the cytosol. UDP-N-acetylglucosamine 2-epimerase (EC 5.1.3.14), encoded by WP_002415852.1 or HMPREF1328_RS03780. MetaNetX MNXR55976.
- UDP-N-acetyl-D-mannosamine + Undecaprenyl diphospho N-acetyl-glucosamine <=> N-Acetyl-beta-D-mannosaminyl-1,4-N-acetyl-D- glucosaminyldiphosphoundecaprenol + H+ + UDP in the cytosol. beta-1,4-N-acetylmannosaminyltransferase (EC 2.4.1.187), encoded by HMPREF1328_RS15460. MetaNetX MNXR71097.
- H2O + UDP-N-acetyl-alpha-D-glucosamine(2-) <=> N-acetyl-D-mannosamine + H+ + UDP in the cytosol. UDP-N-acetyl-D-glucosamine 2-epimerase (Hydrolysis) (EC 3.2.1.183, 5.1.3.14, 5.1.3.7), encoded by WP_002415852.1 or HMPREF1328_RS03780. KEGG R00414; MetaNetX MNXR105025.
- N-acetyl-D-mannosamine + ATP => N-acetyl-D-mannosamine 6-phosphate(2-) + ADP + H+ in the cytosol. N-Acetyl-D-Mannosamine Kinase (EC 2.7.1.60), encoded by WP_002360061.1. Rhea 25256; KEGG R02705; MetaNetX MNXR95805.
- N-acetyl-D-mannosamine 6-phosphate(2-) <=> N-acetyl-D-glucosamine 6-phosphate(2-) in the cytosol. N-acetylmannosamine 6-phosphate epimerase (EC 5.1.3.9), encoded by HMPREF1328_RS12780 or WP_002358533.1 or WP_002370615.1. MetaNetX MNXR81674.
- N-acetyl-D-glucosamine 6-phosphate(2-) + H2O => Acetate + D-Glucosamine 6-phosphate in the cytosol. N-Acetylglucosamine-6-Phosphate Deacetylase (EC 3.5.1.25), encoded by HMPREF1328_RS16200 or WP_002357814.1. Rhea 22939; KEGG R02059; MetaNetX MNXR95528.
- D-Glucosamine 6-phosphate + H2O => D-Fructose 6-phosphate + Ammonium in the cytosol. Glucosamine-6-Phosphate Deaminase (EC 3.5.99.6), encoded by HMPREF1328_RS08325 or WP_002383707.1 or HMPREF1328_RS08400. Rhea 12175; KEGG R00765; MetaNetX MNXR99905.
- D-Fructose 6-phosphate + L-glutamine => D-Glucosamine 6-phosphate + L-glutamate in the cytosol. Glutamine-Fructose-6-Phosphate Transaminase (EC 2.6.1.16), encoded by 1134785.3.2141.peg. MetaNetX MNXR100107.
- UDP-N-acetyl-alpha-D-glucosamine(2-) <=> UDP-N-acetyl-D-galactosamine(2-) in the cytosol. UDP-N-Acetylglucosamine 4-Epimerase (EC 5.1.3.7), encoded by HMPREF1328_RS14425 or HMPREF1328_RS09610 or HMPREF1328_RS09885. MetaNetX MNXR55978.
- Phosphoenolpyruvate + UDP-N-acetyl-alpha-D-glucosamine(2-) <=> phosphate + UDP-N-acetyl-3-O-(1-carboxyvinyl)-D-glucosamine in the cytosol. UDP-N-acetylglucosamine 1-carboxyvinyltransferase (EC 2.5.1.7), encoded by WP_002357969.1 or HMPREF1328_RS11215 or HMPREF1328_RS15440 or WP_002356562.1. MetaNetX MNXR55980.
- UDP-glucosamine <=> UDP-galactosamine in the cytosol. UDPglucosamine 4-epimerase, encoded by HMPREF1328_RS09885 or HMPREF1328_RS09610 or HMPREF1328_RS14425.
- UDP-D-galactose(2-) => UDP-D-galacto-1,4-furanose in the cytosol. UDPgalactopyranose mutase (EC 5.4.99.9), encoded by WP_002382697.1 or HMPREF1328_RS04415. MetaNetX MNXR55999.

Genes: WP_002356179.1, HMPREF1328_RS17240, HMPREF1328_RS16200, WP_002357814.1, HMPREF1328_RS12780, WP_002358533.1, WP_002370615.1, WP_002360061.1, HMPREF1328_RS09885, HMPREF1328_RS09610, HMPREF1328_RS14425, HMPREF1328_RS08325, WP_002383707.1, HMPREF1328_RS08400, 1134785.3.2141.peg, HMPREF1328_RS15460, WP_002415852.1, HMPREF1328_RS03780, WP_002357969.1, HMPREF1328_RS11215, HMPREF1328_RS15440, WP_002356562.1, 1134785.3.2553_5_4.peg, WP_002382697.1, HMPREF1328_RS04415